Model Exported from COBRA Toolbox (emilpaulitz/PCM): MetaCyc:L-isoleucine biosynthesis I (from threonine)
Organism: an organism or community that the file does not name
4 reactions and 3 genes.

- (R)-2,3-Dihydroxy-3-methylpentanoate + 0.599511 prot_G00850 → H2O, water + (S)-3-Methyl-2-oxopentanoic acid in the chloroplast. (R)-2,3-Dihydroxy-3-methylpentanoate hydro-lyase (EC 4.2.1.9), encoded by ATIshikawa_3G33070.
- Glutamate + (S)-3-Methyl-2-oxopentanoic acid + 0.0598643 prot_G00695 → alpha-Ketoglutarate, 2-Oxoglutarate + H+, proton + L-Isoleucine in the chloroplast. L-Isoleucine:2-oxoglutarate aminotransferase (reversible) (EC 2.6.1.42), encoded by ATIshikawa_3G45110.
- alpha-Ketoglutarate, 2-Oxoglutarate + H+, proton + L-Isoleucine + 0.0598643 prot_G00695 → Glutamate + (S)-3-Methyl-2-oxopentanoic acid in the chloroplast. L-Isoleucine:2-oxoglutarate aminotransferase (EC 2.6.1.42), encoded by ATIshikawa_3G45110.
- Pyruvate + 2 H+, proton + 2-Oxobutanoate + 1.04329 prot_G00798 → (S)-2-Aceto-2-hydroxybutanoate + CO2, carbon dioxide in the chloroplast. pyruvate:2-oxobutanoate acetaldehydetransferase (decarboxylating) (EC 2.2.1.6), encoded by ATIshikawa_3G44040.